One subsystem of AGORA2 Salmonella enterica subsp enterica serovar Stanley str 06 0538, a genome-scale metabolic model of Salmonella enterica subsp enterica serovar Stanley str 06 0538, version 2.01: 16 reactions and 26 genes.

- 5-hydroxy-L-tryptophan + H+ -> CO2 + Serotonin in the cytosol. 5-Hydroxy-L-Tryptophan Decarboxy-Lyase (EC 4.1.1.28), encoded by L096_RS0107040 or WP_001005548.1.
- 5-hydroxykynurenine + H+ -> 5-Hydroxykynurenamine + CO2 in the cytosol. 5-Hydroxykynurenamine Decarboxy-Lyase (EC 4.1.1.28), encoded by L096_RS0107040 or WP_001005548.1.
- 2 Acetyl-CoA <-> Acetoacetyl-CoA + CoA in the cytosol. Acetyl Coenzyme A C-Acetyltransferase (EC 2.3.1.9), encoded by (L096_RS0103350 or WP_023203889.1 or L096_RS0119210 or WP_000438778.1) or (WP_000665980.1 or L096_RS0103350 or L096_RS0116695 or L096_RS0119210).
- chorismate + L-glutamine -> anthranilate + L-glutamate + H+ + Pyruvate in the cytosol. anthranilate synthase (EC 4.1.3.27), encoded by 1328332.3.2176_1.peg or 1328332.3.2177_2_5.peg.
- anthranilate + 5-Phospho-alpha-D-ribose 1-diphosphate -> Diphosphate + N-(5-Phospho-D-ribosyl)anthranilate in the cytosol. anthranilate phosphoribosyltransferase (EC 2.4.2.18), encoded by 1328332.3.2177_2_5.peg.
- N-(5-Phospho-D-ribosyl)anthranilate <-> 1-(2-Carboxyphenylamino)-1-deoxy-D-ribulose 5-phosphate in the cytosol. phosphoribosylanthranilate isomerase (EC 5.3.1.24), encoded by 1328332.3.2178_9_6.peg.
- 1-(2-Carboxyphenylamino)-1-deoxy-D-ribulose 5-phosphate + H+ -> C-(3-Indolyl)-glycerol 3-phosphate + CO2 + H2O in the cytosol. indole-3-glycerol-phosphate synthase (EC 4.1.1.48), encoded by 1328332.3.2178_9_6.peg.
- C-(3-Indolyl)-glycerol 3-phosphate + L-serine -> Glyceraldehyde 3-phosphate + H2O + L-tryptophan in the cytosol. tryptophan synthase (indoleglycerol phosphate) (EC 4.2.1.20), encoded by 1328332.3.2179_11.peg or 1328332.3.2180_10.peg.
- C-(3-Indolyl)-glycerol 3-phosphate <-> Glyceraldehyde 3-phosphate + Indole in the cytosol. (1S,2R)-1-C-(indol-3-yl)glycerol 3-phosphate (EC 4.2.1.20), encoded by (L096_RS0110780 and L096_RS0110785) or L096_RS0102210.
- Indole + L-serine -> H2O + L-tryptophan in the cytosol. tryptophan synthase (indole) (EC 4.2.1.122, 4.2.1.20), encoded by (L096_RS0110780 and L096_RS0110785) or L096_RS0102210.
- H+ + L-tryptophan -> CO2 + Tryptamine in the cytosol. L-Tryptophan Decarboxy-Lyase (EC 4.1.1.28), encoded by WP_001005548.1 or L096_RS0107040.
- chorismate + Ammonium -> anthranilate + H2O + H+ + Pyruvate in the cytosol. anthranilate synthase 2 (EC 4.1.3.27), encoded by (L096_RS0110770 and L096_RS0110765) or (WP_000052224.1 or L096_RS0102190).
- 5-(beta-Formylethyl)-4,6-dihydroxypicolinate + H2O + NADP+ <-> 5-(beta-Carboxyethyl)-4,6-dihydroxypicolinate + 2 H+ + NADPH in the cytosol. 5-(2-Formylethyl)-4,6-dihydroxypicolinate: NADP+ Oxidoreductase, encoded by WP_001289138.1 or L096_RS0114695 or WP_000799940.1.
- 5-(beta-Formylethyl)-4,6-dihydroxypicolinate + H2O + NAD+ <-> 5-(beta-Carboxyethyl)-4,6-dihydroxypicolinate + 2 H+ + NADH in the cytosol. 5-(2-Formylethyl)-4,6-dihydroxypicolinate: NAD+ Oxidoreductase, encoded by WP_000799940.1 or L096_RS0114695 or WP_001289138.1.
- 2 3-hydroxyanthranilate + 4 O2 -> Cinnavalininate + 2 Hydrogen peroxide + 4 H+ + 2 superoxide in the cytosol. Catalase (EC 1.11.1.6), encoded by L096_RS0106140 or L096_RS0106980.
- cis,cis-2-amino-3-(3-oxoprop-1-enyl)but-2-enedioate + H+ -> 2-aminomuconate 6-semialdehyde(1-) + CO2 in the cytosol. Picolinic Acid Decarboxylase (EC 4.1.1.45), encoded by WP_001265689.1.

Genes: L096_RS0107040, WP_001005548.1, L096_RS0103350, WP_023203889.1, L096_RS0119210, WP_000438778.1, WP_000665980.1, L096_RS0116695, 1328332.3.2177_2_5.peg, 1328332.3.2176_1.peg, L096_RS0110770, L096_RS0110765, WP_000052224.1, L096_RS0102190, WP_001289138.1, L096_RS0114695, WP_000799940.1, L096_RS0106140, L096_RS0106980, 1328332.3.2178_9_6.peg, WP_001265689.1, 1328332.3.2179_11.peg, 1328332.3.2180_10.peg, L096_RS0110780, L096_RS0110785, L096_RS0102210

Subsystem: Tryptophan metabolism